One subsystem of output_orthofinder_from_ec042 (PaulineGHG/aucomana), a genome-scale metabolic model of an organism or community that the file does not name: 4 reactions and 14 genes.

reaction | equation | compartment | EC | gene rule | PMID
GMP synthase [glutamine-hydrolyzing] | L-glutamine + H2O => L-glutamate + ammonium | cytosol | - | (SF0030) or (SF0619) or (SF2087) or (SF0029) or (SF2085) or (SF1569) or (SF3252) or (SF3253) or (SF2795) or (SF0430) or (SF2553) | -
glutamate 5-kinase | L-glutamate + ATP => γ-L-glutamyl 5-phosphate + ADP | cytosol | - | SF0292 | -
gamma-glutamyl phosphate reductase | γ-L-glutamyl 5-phosphate + NADPH + H+ => NADP+ + L-glutamate-5-semialdehyde + phosphate | cytosol | - | SF0293 | -
ornithine carbamoyltransferase subunit I | L-ornithine + carbamoyl phosphate <=> H+ + L-citrulline + phosphate | cytosol | - | SF4235 | -

Genes: SF0030, SF0619, SF2087, SF0029, SF2085, SF1569, SF3252, SF3253, SF2795, SF0430, SF2553, SF0292, SF0293, SF4235

Subsystem: L-citrulline biosynthesis